One subsystem of EMBL GEMs Corynebacterium argentoratense DSM 44202, a genome-scale metabolic model of Corynebacterium argentoratense DSM 44202: 56 reactions and 28 genes.
The model file names no subsystems; reactions are grouped by the subsystem or pathway that their identifiers have in BiGG, VMH, KEGG or MetaCyc, so a group may be only a fragment of its pathway.

1. Acyl-[acyl-carrier-protein] synthetase  (n-C18:1)
   Acyl carrier protein + ATP + Octadecenoate (n-C18:1) => AMP + Cis-octadec-11-enoyl-[acyl-carrier protein] (n-C18:1) + Diphosphate  (cytosol)
   Genes: CARG_RS07015 [WP_081761726_1]

2. Acyl-[acyl-carrier-protein] synthetase  (n-C12:0), EC 6.2.1.
   Acyl carrier protein + ATP + Dodecanoate (n-C12:0) => AMP + Dodecanoyl-ACP (n-C12:0ACP) + Diphosphate  (cytosol)
   Genes: CARG_RS07015 [WP_081761726_1]

3. D-alanine-D-alanine ligase (reversible), EC 6.3.2.4
   2 D-Alanine + ATP <=> ADP + D-Alanyl-D-alanine + H+ + Phosphate  (cytosol)
   Genes: CARG_RS04055 [WP_041746968_1]

4. UDP-N-acetylmuramoyl-L-alanyl-D-glutamyl-meso-2,6-diaminopimeloyl-D-alanyl-D-alanine synthetase, EC 6.3.2.10
   D-Alanyl-D-alanine + ATP + UDP-N-acetylmuramoyl-L-alanyl-D-gamma-glutamyl-meso-2,6-diaminopimelate => ADP + H+ + Phosphate + UDP-N-acetylmuramoyl-L-alanyl-D-glutamyl-meso-2,6-diaminopimeloyl-D-alanyl-D-alanine  (cytosol)
   Genes: CARG_RS06505 [WP_020976617_1]

5. Phospho-N-acetylmuramoyl-pentapeptide-transferase (meso-2,6-diaminopimelate), EC 2.7.8.13
   Undecaprenyl phosphate + UDP-N-acetylmuramoyl-L-alanyl-D-glutamyl-meso-2,6-diaminopimeloyl-D-alanyl-D-alanine => Undecaprenyl-diphospho-N-acetylmuramoyl-L-alanyl-D-glutamyl-meso-2,6-diaminopimeloyl-D-alanyl-D-alanine + UMP  (cytosol)
   Genes: mraY [WP_020976616_1]

6. UDP-N-acetylglucosamine-N-acetylmuramyl-(pentapeptide)pyrophosphoryl-undecaprenol N-acetylglucosamine transferase, EC 2.4.1.227
   UDP-N-acetyl-D-glucosamine + Undecaprenyl-diphospho-N-acetylmuramoyl-L-alanyl-D-glutamyl-meso-2,6-diaminopimeloyl-D-alanyl-D-alanine => H+ + Undecaprenyl-diphospho-N-acetylmuramoyl-(N-acetylglucosamine)-L-ala-D-glu-meso-2,6-diaminopimeloyl-D-ala-D-ala + UDP  (cytosol)
   Genes: CARG_RS06485 [WP_020976613_1]

7. Fatty-acid-CoA ligase (decanoate transport via vectoral Co-A coupling)
   ATP [cytosol] + CoA [cytosol] + Decanoate (n-C10:0) [periplasm] + H+ [periplasm] => AMP [cytosol] + Decanoyl-CoA (n-C10:0CoA) [cytosol] + H+ [cytosol] + Diphosphate [cytosol]
   Genes: CARG_RS00850 [WP_020975493_1] or CARG_RS01485 [WP_020975617_1] or CARG_RS06295 [WP_020976574_1] or CARG_RS07015 [WP_081761726_1]

8. Fatty-acid-CoA thioesterase (decanoate), EC 3.1.2.2
   Decanoyl-CoA (n-C10:0CoA) + H2O => CoA + Decanoate (n-C10:0) + H+  (cytosol)

9. Fatty-acid-CoA ligase (dodecanoate transport via vectoral Co-A coupling)
   ATP [cytosol] + CoA [cytosol] + Dodecanoate (n-C12:0) [periplasm] + H+ [periplasm] => AMP [cytosol] + Dodecanoyl-CoA (n-C12:0CoA) [cytosol] + H+ [cytosol] + Diphosphate [cytosol]
   Genes: CARG_RS00850 [WP_020975493_1] or CARG_RS01485 [WP_020975617_1] or CARG_RS06295 [WP_020976574_1] or CARG_RS07015 [WP_081761726_1]

10. Fatty-acid-CoA ligase (tetradecanoate transport via vectoral Co-A coupling)
   ATP [cytosol] + CoA [cytosol] + H+ [periplasm] + Tetradecanoate (n-C14:0) [periplasm] => AMP [cytosol] + H+ [cytosol] + Diphosphate [cytosol] + Tetradecanoyl-CoA (n-C14:0CoA) [cytosol]
   Genes: CARG_RS00850 [WP_020975493_1] or CARG_RS01485 [WP_020975617_1] or CARG_RS06295 [WP_020976574_1] or CARG_RS07015 [WP_081761726_1]

11. Fatty-acid-CoA thioesterase (tetradecanoate), EC 3.1.2.2
   H2O + Tetradecanoyl-CoA (n-C14:0CoA) => CoA + H+ + Tetradecanoate (n-C14:0)  (cytosol)
   Genes: CARG_RS08270 [WP_021012186_1]

12. Acyl-[acyl-carrier-protein] synthetase (n-C14:0), EC 6.2.1.20
   Acyl carrier protein + ATP + Tetradecanoate (n-C14:0) => AMP + Myristoyl-ACP (n-C14:0ACP) + Diphosphate  (cytosol)
   Genes: CARG_RS07015 [WP_081761726_1]

13. Fatty-acid-CoA ligase (tetradecenoate transport via vectoral Co-A coupling)
   ATP [cytosol] + CoA [cytosol] + H+ [periplasm] + Tetradecenoate (n-C14:1) [periplasm] => AMP [cytosol] + H+ [cytosol] + Diphosphate [cytosol] + Tetradecenoyl-CoA (n-C14:1CoA) [cytosol]
   Genes: CARG_RS00850 [WP_020975493_1] or CARG_RS01485 [WP_020975617_1] or CARG_RS06295 [WP_020976574_1] or CARG_RS07015 [WP_081761726_1]

14. Fatty-acid-CoA thioesterase (tetradecenoate)
   H2O + Tetradecenoyl-CoA (n-C14:1CoA) => CoA + H+ + Tetradecenoate (n-C14:1)  (cytosol)

15. Acyl-[acyl-carrier-protein] synthetase  (n-C14:1), EC 6.2.1.20
   Acyl carrier protein + ATP + Tetradecenoate (n-C14:1) => AMP + Diphosphate + Cis-tetradec-7-enoyl-[acyl-carrier protein] (n-C14:1)  (cytosol)
   Genes: CARG_RS07015 [WP_081761726_1]

16. Fatty-acid-CoA ligase (hexadecanoate transport via vectoral Co-A coupling)
   ATP [cytosol] + CoA [cytosol] + H+ [periplasm] + Hexadecanoate (n-C16:0) [periplasm] => AMP [cytosol] + H+ [cytosol] + Palmitoyl-CoA (n-C16:0CoA) [cytosol] + Diphosphate [cytosol]
   Genes: CARG_RS00850 [WP_020975493_1] or CARG_RS01485 [WP_020975617_1] or CARG_RS06295 [WP_020976574_1] or CARG_RS07015 [WP_081761726_1]

17. Fatty-acid-CoA thioesterase (hexadecanoate), EC 3.1.2.22
   H2O + Palmitoyl-CoA (n-C16:0CoA) => CoA + H+ + Hexadecanoate (n-C16:0)  (cytosol)
   Genes: CARG_RS08270 [WP_021012186_1]

18. Acyl-[acyl-carrier-protein] synthetase  (n-C16:0), EC 6.2.1.20
   Acyl carrier protein + ATP + Hexadecanoate (n-C16:0) => AMP + Palmitoyl-ACP (n-C16:0ACP) + Diphosphate  (cytosol)
   Genes: CARG_RS07015 [WP_081761726_1]

19. Fatty-acid-CoA ligase (hexadecenoate transport via vectoral Co-A coupling)
   ATP [cytosol] + CoA [cytosol] + H+ [periplasm] + Hexadecenoate (n-C16:1) [periplasm] => AMP [cytosol] + H+ [cytosol] + Hexadecenoyl-CoA (n-C16:1CoA) [cytosol] + Diphosphate [cytosol]
   Genes: CARG_RS00850 [WP_020975493_1] or CARG_RS01485 [WP_020975617_1] or CARG_RS06295 [WP_020976574_1] or CARG_RS07015 [WP_081761726_1]

20. Fatty-acid-CoA thioesterase (hexadecenoate)
   H2O + Hexadecenoyl-CoA (n-C16:1CoA) => CoA + H+ + Hexadecenoate (n-C16:1)  (cytosol)
   Genes: CARG_RS08270 [WP_021012186_1]

21. Acyl-[acyl-carrier-protein] synthetase  (n-C16:1)
   Acyl carrier protein + ATP + Hexadecenoate (n-C16:1) => AMP + Cis-hexadec-9-enoyl-[acyl-carrier protein] (n-C16:1) + Diphosphate  (cytosol)
   Genes: CARG_RS07015 [WP_081761726_1]

22. Fatty-acid-CoA ligase (octadecanoate transport via vectoral Co-A coupling)
   ATP [cytosol] + CoA [cytosol] + H+ [periplasm] + Octadecanoate (n-C18:0) [periplasm] => AMP [cytosol] + H+ [cytosol] + Diphosphate [cytosol] + Stearoyl-CoA (n-C18:0CoA) [cytosol]
   Genes: CARG_RS00850 [WP_020975493_1] or CARG_RS01485 [WP_020975617_1] or CARG_RS06295 [WP_020976574_1] or CARG_RS07015 [WP_081761726_1]

23. Fatty-acid-CoA thioesterase (octadecanoate), EC 3.1.2.2
   H2O + Stearoyl-CoA (n-C18:0CoA) => CoA + H+ + Octadecanoate (n-C18:0)  (cytosol)

24. Acyl-[acyl-carrier-protein] synthetase  (n-C18:0), EC 6.2.1.20
   Acyl carrier protein + ATP + Octadecanoate (n-C18:0) => AMP + Octadecanoyl-ACP (n-C18:0ACP) + Diphosphate  (cytosol)
   Genes: CARG_RS07015 [WP_081761726_1]

25. Fatty-acid-CoA ligase (octadecenoate transport via vectoral Co-A coupling)
   ATP [cytosol] + CoA [cytosol] + H+ [periplasm] + Octadecenoate (n-C18:1) [periplasm] => AMP [cytosol] + H+ [cytosol] + Octadecenoyl-CoA (n-C18:1CoA) [cytosol] + Diphosphate [cytosol]
   Genes: CARG_RS00850 [WP_020975493_1] or CARG_RS01485 [WP_020975617_1] or CARG_RS06295 [WP_020976574_1] or CARG_RS07015 [WP_081761726_1]

26. Fatty-acid-CoA ligase (hexanoate transport via vectoral Co-A coupling)
   ATP [cytosol] + CoA [cytosol] + H+ [periplasm] + Hexanoate (n-C6:0) [periplasm] => AMP [cytosol] + H+ [cytosol] + Hexanoyl-CoA (n-C6:0CoA) [cytosol] + Diphosphate [cytosol]
   Genes: CARG_RS00850 [WP_020975493_1] or CARG_RS01485 [WP_020975617_1] or CARG_RS06295 [WP_020976574_1] or CARG_RS07015 [WP_081761726_1]

27. Fatty-acid-CoA thioesterase (hexanoate)
   H2O + Hexanoyl-CoA (n-C6:0CoA) => CoA + H+ + Hexanoate (n-C6:0)  (cytosol)

28. Fatty-acid-CoA ligase (octanoate transport via vectoral Co-A coupling)
   ATP [cytosol] + CoA [cytosol] + H+ [periplasm] + Octanoate (n-C8:0) [periplasm] => AMP [cytosol] + H+ [cytosol] + Octanoyl-CoA (n-C8:0CoA) [cytosol] + Diphosphate [cytosol]
   Genes: CARG_RS00850 [WP_020975493_1] or CARG_RS01485 [WP_020975617_1] or CARG_RS06295 [WP_020976574_1] or CARG_RS07015 [WP_081761726_1]

29. Glucosamine-1-phosphate N-acetyltransferase, EC 2.3.1.157
   Acetyl-CoA + D-Glucosamine 1-phosphate => N-Acetyl-D-glucosamine 1-phosphate + CoA + H+  (cytosol)
   Genes: glmU [WP_052331948_1]

30. UDP-N-acetylglucosamine diphosphorylase, EC 2.7.7.23
   N-Acetyl-D-glucosamine 1-phosphate + H+ + UTP => Diphosphate + UDP-N-acetyl-D-glucosamine  (cytosol)
   Genes: glmU [WP_052331948_1]

31. UDP-N-acetylglucosamine 1-carboxyvinyltransferase, EC 2.5.1.7
   Phosphoenolpyruvate + UDP-N-acetyl-D-glucosamine => Phosphate + UDP-N-acetyl-3-O-(1-carboxyvinyl)-D-glucosamine  (cytosol)
   Genes: murA [WP_021012158_1]

32. UDP-N-acetylenolpyruvoylglucosamine reductase, EC 1.3.1.98
   H+ + NADPH + UDP-N-acetyl-3-O-(1-carboxyvinyl)-D-glucosamine => NADP+ + UDP-N-acetylmuramate  (cytosol)
   Genes: CARG_RS00840 [WP_081761571_1]

33. UDP-N-acetylmuramoyl-L-alanine synthetase, EC 6.3.2.8
   L-Alanine + ATP + UDP-N-acetylmuramate => ADP + H+ + Phosphate + UDP-N-acetylmuramoyl-L-alanine  (cytosol)
   Genes: murC [WP_020976612_1]

34. UDP-N-acetylmuramoyl-L-alanyl-D-glutamate synthetase, EC 6.3.2.9
   ATP + D-Glutamate + UDP-N-acetylmuramoyl-L-alanine => ADP + H+ + Phosphate + UDP-N-acetylmuramoyl-L-alanyl-D-glutamate  (cytosol)
   Genes: murD [WP_020976615_1]

35. UDP-N-acetylmuramoyl-L-alanyl-D-glutamyl-meso-2,6-diaminopimelate synthetase, EC 6.3.2.13
   Meso-2,6-Diaminoheptanedioate + ATP + UDP-N-acetylmuramoyl-L-alanyl-D-glutamate => ADP + H+ + Phosphate + UDP-N-acetylmuramoyl-L-alanyl-D-gamma-glutamyl-meso-2,6-diaminopimelate  (cytosol)
   Genes: CARG_RS00470 [WP_020975417_1] or CARG_RS06510 [WP_020976618_1]

36. Alpha-D-glucose cytidylyltransferase, EC 2.7.7.33
   CTP + D-Glucose 1-phosphate + H+ <=> Diphosphate + CDP-glucose  (cytosol)

37. CDP glucose 4 6 dehydratase, EC 4.2.1.45
   CDP-glucose => H2O + CDP-4-dehydro-6-deoxy-D-glucose  (cytosol)

38. CDP 4 dehydro 6 deoxyglucose reductase
   H+ + NADH + CDP-4-dehydro-6-deoxy-D-glucose => H2O + NAD+ + CDP-4-dehydro-3-6-dideoxy-D-glucose  (cytosol)

39. CDP abequose synthase
   H+ + NADH + CDP-4-dehydro-3-6-dideoxy-D-glucose => NAD+ + CDP-abequose  (cytosol)

40. Abequosyl transferase
   CDP-abequose + Undecaprenyl diphosphate galactose-rhamnose-mannose => CDP + H+ + Undecaprenyl diphosphate galactose-rhamnose-mannose-abequose  (cytosol)

41. O-antigen Acetyl-Transferase
   Acetyl-CoA + Undecaprenyl diphosphate galactose-rhamnose-mannose-abequose => CoA + Undecaprenyl diphosphate galactose-rhamnose-mannose-abequose-acetyl  (cytosol)

42. Glucose-1-phosphate thymidylyltransferase, EC 2.7.7.24
   DTTP + D-Glucose 1-phosphate + H+ => DTDPglucose + Diphosphate  (cytosol)
   Genes: rfbA [WP_020975469_1]

43. DTDPglucose 4,6-dehydratase, EC 4.2.1.46
   DTDPglucose => DTDP-4-dehydro-6-deoxy-D-glucose + H2O  (cytosol)
   Genes: wzt [WP_020975397_1] or rfbB [WP_020975467_1]

44. DTDP-4-dehydrorhamnose 3,5-epimerase, EC 5.1.3.13
   DTDP-4-dehydro-6-deoxy-D-glucose => DTDP-4-dehydro-6-deoxy-L-mannose  (cytosol)

45. DTDP-4-dehydrorhamnose reductase, EC 1.1.1.133
   DTDP-4-dehydro-6-deoxy-L-mannose + H+ + NADPH => DTDP-L-rhamnose + NADP+  (cytosol)
   Genes: CARG_RS00720 [WP_020975468_1]

46. Rhamnosyl transferase
   DTDP-L-rhamnose + Undecaprenyl diphosphate galactose => DTDP + H+ + Undecaprenyl diphosphate galactose-rhamnose  (cytosol)

47. Mannosyl transferase
   GDP-D-mannose + Undecaprenyl diphosphate galactose-rhamnose => GDP + H+ + Undecaprenyl diphosphate galactose-rhamnose-mannose  (cytosol)

48. UTP-glucose-1-phosphate uridylyltransferase (irreversible), EC 2.7.7.9
   D-Glucose 1-phosphate + H+ + UTP => Diphosphate + UDPglucose  (cytosol)
   Genes: CARG_RS02790 [WP_041746922_1]

49. UDPglucose 6-dehydrogenase, EC 1.1.1.22
   H2O + 2 NAD+ + UDPglucose => 3 H+ + 2 NADH + UDP-D-glucuronate  (cytosol)
   Genes: CARG_RS08805 [WP_041747818_1]

50. Glutamine-fructose-6-phosphate transaminase, EC 2.6.1.16
   D-Fructose 6-phosphate + L-Glutamine => D-Glucosamine 6-phosphate + L-Glutamate  (cytosol)
   Genes: glmS [WP_021012123_1]

51. Glutamate racemase, EC 5.1.1.3
   D-Glutamate <=> L-Glutamate  (cytosol)
   Genes: murI [WP_020975623_1]

52. Myo-inositol 1-phosphatase, EC 3.1.3.25
   H2O + 1D-myo-Inositol 1-phosphate => Myo-Inositol + Phosphate  (cytosol)
   Genes: hisN [WP_020975732_1] or CARG_RS02080 [WP_020975733_1]

53. Undecaprenyl-diphosphatase
   H2O + Undecaprenyl diphosphate => H+ + Phosphate + Undecaprenyl phosphate  (cytosol)
   Genes: CARG_RS04740 [WP_020976266_1]

54. Undecaprenol-phosphate galactosephosphotransferase
   2 H+ + Undecaprenyl phosphate + UDPgalactose => UMP + Undecaprenyl diphosphate galactose  (cytosol)

55. GDP-mannose phyrophosphatase, EC 3.6.1.21
   GDP-D-mannose + H2O => GMP + 2 H+ + D-Mannose 1-phosphate  (cytosol)

56. Mannose-1-phosphate guanylyltransferase (GDP), EC 2.7.7.22
   GDP + H+ + D-Mannose 1-phosphate => GDP-D-mannose + Phosphate  (cytosol)
   Genes: manB [WP_020975663_1]

Subsystem: Cell Envelope Biosynthesis